Lipopolysaccharide biosynthesis - Aeromonas hydrophila YL17
KEGG pathway ahd00540
Organism: Aeromonas hydrophila YL17 (Prokaryotes > Bacteria > other Gammaproteobacteria > Aeromonas)
Derived from the reference map by orthology, which does not show that the pathway is active here.
Class: Metabolism > Glycan biosynthesis and metabolism

Lipopolysaccharide (LPS) is the major component of the outer membrane of Gram-negative bacteria consisting of three domains: a hydrophobic anchor called lipid A, a non-repeating core oligosaccharide (OS) and a repetitive glycan polymer called O-antigen or O-polysaccharide (O-PS). The enzymes for the biosynthesis of lipid A are well conserved among Gram-negative bacterial species. The core OS connecting lipid A with O-antigen is divided into inner and outer parts. Five core types, K-12 and R1-R4, are identified in Escherichia coli, with the common inner part composed of Kdo (ketodeoxyoctulosonic acid) and Hep (heptose) residues and the outer part made of various sugar residues. O-antigen is the most variable part used for serotyping of pathogenic Escherichia coli, where about 170 types are known. All three domains are involved in toxicity, pathogenicity, antimicrobial resistance and other activities.

KDO2-lipid A biosynthesis, Raetz pathway, LpxL-LpxM type (module M00060, complete in this genome):
1) UDP-N-acetyl-alpha-D-glucosamine => UDP-3-O-(3-hydroxytetradecanoyl)-N-acetylglucosamine. (3R)-3-Hydroxytetradecanoyl-[acyl-carrier protein] + UDP-N-acetyl-alpha-D-glucosamine <=> Acyl-carrier protein + UDP-3-O-(3-hydroxytetradecanoyl)-N-acetylglucosamine (R04567, EC 2.3.1.129). Catalysed by UDP-N-acetylglucosamine acyltransferase: AI20_13285.
2) UDP-3-O-(3-hydroxytetradecanoyl)-N-acetylglucosamine => UDP-3-O-(3-hydroxytetradecanoyl)-D-glucosamine. UDP-3-O-(3-hydroxytetradecanoyl)-N-acetylglucosamine + H2O <=> UDP-3-O-(3-hydroxytetradecanoyl)-D-glucosamine + Acetate (R04587, EC 3.5.1.108). Catalysed by UDP-3-O-[3-hydroxymyristoyl] N-acetylglucosamine deacetylase: lpxC (AI20_21695).
3) UDP-3-O-(3-hydroxytetradecanoyl)-D-glucosamine => UDP-2,3-bis(3-hydroxytetradecanoyl)glucosamine. UDP-3-O-(3-hydroxytetradecanoyl)-D-glucosamine + (3R)-3-Hydroxytetradecanoyl-[acyl-carrier protein] <=> UDP-2,3-bis(3-hydroxytetradecanoyl)glucosamine + Acyl-carrier protein (R04550, EC 2.3.1.191). Catalysed by UDP-3-O-[3-hydroxymyristoyl] glucosamine N-acyltransferase: lpxD (AI20_13295).
4) UDP-2,3-bis(3-hydroxytetradecanoyl)glucosamine => Lipid X. UDP-2,3-bis(3-hydroxytetradecanoyl)glucosamine + H2O <=> UMP + Lipid X (R04549, EC 3.6.1.54). Catalysed by UDP-2,3-diacylglucosamine hydrolase: AI20_05655.
5) UDP-2,3-bis(3-hydroxytetradecanoyl)glucosamine + Lipid X => Lipid A disaccharide. UDP-2,3-bis(3-hydroxytetradecanoyl)glucosamine + Lipid X <=> UDP + Lipid A disaccharide (R04606, EC 2.4.1.182). Catalysed by lipid-A-disaccharide synthase: lpxB (AI20_13280).
6) Lipid A disaccharide => 2,3,2'3'-Tetrakis(3-hydroxytetradecanoyl)-D-glucosaminyl-1,6-beta-D-glucosamine 1,4'-bisphosphate. ATP + Lipid A disaccharide <=> ADP + 2,3,2'3'-Tetrakis(3-hydroxytetradecanoyl)-D-glucosaminyl-1,6-beta-D-glucosamine 1,4'-bisphosphate (R04657, EC 2.7.1.130). Catalysed by tetraacyldisaccharide 4'-kinase: lpxK (AI20_05480).
7) 2,3,2'3'-Tetrakis(3-hydroxytetradecanoyl)-D-glucosaminyl-1,6-beta-D-glucosamine 1,4'-bisphosphate => 3-Deoxy-D-manno-octulosonyl-lipid IV(A). 2,3,2'3'-Tetrakis(3-hydroxytetradecanoyl)-D-glucosaminyl-1,6-beta-D-glucosamine 1,4'-bisphosphate + CMP-3-deoxy-D-manno-octulosonate <=> 3-Deoxy-D-manno-octulosonyl-lipid IV(A) + CMP (R04658, EC 2.4.99.12). Catalysed by 3-deoxy-D-manno-octulosonic-acid transferase: AI20_18655.
8) 3-Deoxy-D-manno-octulosonyl-lipid IV(A) => KDO2-lipid IVA. 3-Deoxy-D-manno-octulosonyl-lipid IV(A) + CMP-3-deoxy-D-manno-octulosonate <=> KDO2-lipid IVA + CMP (R05074, EC 2.4.99.13). Catalysed by 3-deoxy-D-manno-octulosonic-acid transferase: AI20_18655.
9) KDO2-lipid IVA => Lauroyl-KDO2-lipid IV(A). Dodecanoyl-[acyl-carrier protein] + KDO2-lipid IVA <=> Lauroyl-KDO2-lipid IV(A) + Acyl-carrier protein (R05146, EC 2.3.1.241). Catalysed by Kdo2-lipid IVA lauroyltransferase/acyltransferase: AI20_00365.
10) Lauroyl-KDO2-lipid IV(A) => KDO2-lipid A. Tetradecanoyl-[acp] + Lauroyl-KDO2-lipid IV(A) <=> KDO2-lipid A + Acyl-carrier protein (R05075, EC 2.3.1.243). Catalysed by lauroyl-Kdo2-lipid IVA myristoyltransferase: AI20_07535, AI20_07540.

Further reactions:
1-Dephospho-KDO2-lipid A => 1-PEtN-KDO2-lipid A. Phosphatidylethanolamine + 1-Dephospho-KDO2-lipid A <=> Diacylglycerol + 1-PEtN-KDO2-lipid A (R12202, EC 2.7.8.43). Catalysed by lipid A ethanolaminephosphotransferase: AI20_06105, AI20_11555.
Undecaprenyl phosphate alpha-L-Ara4N + 2,3,2'3'-Tetrakis(3-hydroxytetradecanoyl)-D-glucosaminyl-1,6-beta-D-glucosamine 1,4'-bisphosphate => Lipid IIA. Undecaprenyl phosphate alpha-L-Ara4N + 2,3,2'3'-Tetrakis(3-hydroxytetradecanoyl)-D-glucosaminyl-1,6-beta-D-glucosamine 1,4'-bisphosphate <=> Lipid IIA + di-trans,poly-cis-Undecaprenyl phosphate (R09773, EC 2.4.2.43). Catalysed by 4-amino-4-deoxy-L-arabinose transferase: arnT (AI20_14320).
Undecaprenyl phosphate alpha-L-Ara4N + Lipid IVB => Lipid IIB. Undecaprenyl phosphate alpha-L-Ara4N + Lipid IVB <=> Lipid IIB + di-trans,poly-cis-Undecaprenyl phosphate (R12207, EC 2.4.2.43). Catalysed by 4-amino-4-deoxy-L-arabinose transferase: arnT.
3-Deoxy-D-manno-octulosonyl-lipid IV(A) => 4-O-Phospho-alpha-Kdo-(2->6)-lipid IVA. 3-Deoxy-D-manno-octulosonyl-lipid IV(A) + ATP <=> 4-O-Phospho-alpha-Kdo-(2->6)-lipid IVA + ADP (R09767, EC 2.7.1.166). Catalysed by 3-deoxy-D-manno-octulosonic acid kinase: AI20_19570.
(9Z)-Hexadec-9-enoyl-KDO2-lipid IV(A) => Palmitoleoyl-myristoyl-KDO2-lipid A. Tetradecanoyl-[acp] + (9Z)-Hexadec-9-enoyl-KDO2-lipid IV(A) <=> Palmitoleoyl-myristoyl-KDO2-lipid A + Acyl-carrier protein (R12197, EC 2.3.1.243). Catalysed by lauroyl-Kdo2-lipid IVA myristoyltransferase: AI20_07535, AI20_07540.
Undecaprenyl phosphate alpha-L-Ara4N + KDO2-lipid A => alpha-Kdo-(2->4)-alpha-Kdo-(2->6)-[4-P-L-Ara4N]-lipid A. KDO2-lipid A + Undecaprenyl phosphate alpha-L-Ara4N <=> alpha-Kdo-(2->4)-alpha-Kdo-(2->6)-[4-P-L-Ara4N]-lipid A + di-trans,poly-cis-Undecaprenyl phosphate (R09781, EC 2.4.2.43). Catalysed by 4-amino-4-deoxy-L-arabinose transferase: arnT.
KDO2-lipid A => KDO2-lipid A 1-diphosphate. di-trans,poly-cis-Undecaprenyl diphosphate + KDO2-lipid A <=> di-trans,poly-cis-Undecaprenyl phosphate + KDO2-lipid A 1-diphosphate (R11186, EC 2.7.4.29). Catalysed by Kdo2-lipid A phosphotransferase: AI20_01745.
KDO2-lipid A => KDO2-lipid A 1-(2-aminoethyl diphosphate). Phosphatidylethanolamine + KDO2-lipid A <=> Diacylglycerol + KDO2-lipid A 1-(2-aminoethyl diphosphate) (R11555, EC 2.7.8.43). Catalysed by lipid A ethanolaminephosphotransferase: AI20_06105, AI20_11555.
KDO2-lipid A 1-(2-aminoethyl diphosphate) => KDO2-lipid A 1,4'-bis(2-aminoethyl diphosphate). Phosphatidylethanolamine + KDO2-lipid A 1-(2-aminoethyl diphosphate) <=> Diacylglycerol + KDO2-lipid A 1,4'-bis(2-aminoethyl diphosphate) (R11557, EC 2.7.8.43). Catalysed by lipid A ethanolaminephosphotransferase: AI20_06105, AI20_11555.
D-Arabinose 5-phosphate => 3-Deoxy-D-manno-octulosonate 8-phosphate. 3-Deoxy-D-manno-octulosonate 8-phosphate + Orthophosphate <=> Phosphoenolpyruvate + D-Arabinose 5-phosphate + H2O (R03254, EC 2.5.1.55). Catalysed by 2-dehydro-3-deoxyphosphooctonate aldolase (KDO 8-P synthase): AI20_03650.
3-Deoxy-D-manno-octulosonate 8-phosphate => 3-Deoxy-D-manno-octulosonate. 3-Deoxy-D-manno-octulosonate 8-phosphate + H2O <=> 3-Deoxy-D-manno-octulosonate + Orthophosphate (R03350, EC 3.1.3.45). Catalysed by 3-deoxy-D-manno-octulosonate 8-phosphate phosphatase (KDO 8-P phosphatase): AI20_21455.
3-Deoxy-D-manno-octulosonate => CMP-3-deoxy-D-manno-octulosonate. CTP + 3-Deoxy-D-manno-octulosonate <=> Diphosphate + CMP-3-deoxy-D-manno-octulosonate (R03351, EC 2.7.7.38). Catalysed by 3-deoxy-manno-octulosonate cytidylyltransferase (CMP-KDO synthetase): AI20_05490.
Sedoheptulose 7-phosphate <=> D-glycero-beta-D-manno-Heptose 7-phosphate (R05645, EC 5.3.1.28). Catalysed by D-sedoheptulose 7-phosphate isomerase: gmhA (AI20_11295).
D-glycero-beta-D-manno-Heptose 7-phosphate => D-glycero-beta-D-manno-Heptose 1,7-bisphosphate. ATP + D-glycero-beta-D-manno-Heptose 7-phosphate <=> ADP + D-glycero-beta-D-manno-Heptose 1,7-bisphosphate (R05646, EC 2.7.1.167). Catalysed by D-beta-D-heptose 7-phosphate kinase / D-beta-D-heptose 1-phosphate adenosyltransferase: AI20_00370.
D-glycero-beta-D-manno-Heptose 1,7-bisphosphate => D-glycero-beta-D-manno-Heptose 1-phosphate. D-glycero-beta-D-manno-Heptose 1,7-bisphosphate + H2O <=> D-glycero-beta-D-manno-Heptose 1-phosphate + Orthophosphate (R05647, EC 3.1.3.82). Catalysed by D-glycero-D-manno-heptose 1,7-bisphosphate phosphatase: AI20_20955.
D-glycero-beta-D-manno-Heptose 1-phosphate => ADP-D-glycero-beta-D-manno-heptose. ATP + D-glycero-beta-D-manno-Heptose 1-phosphate <=> Diphosphate + ADP-D-glycero-beta-D-manno-heptose (R05644, EC 2.7.7.70). Catalysed by D-beta-D-heptose 7-phosphate kinase / D-beta-D-heptose 1-phosphate adenosyltransferase: AI20_00370.
ADP-D-glycero-beta-D-manno-heptose <=> ADP-L-glycero-beta-D-manno-heptose (R05176, EC 5.1.3.20). Catalysed by ADP-L-glycero-D-manno-heptose 6-epimerase: AI20_19815.
Sedoheptulose 7-phosphate <=> D-glycero-alpha-D-manno-Heptose 7-phosphate (R09769, EC 5.3.1.28). Catalysed by D-sedoheptulose 7-phosphate isomerase: gmhA.
D-glycero-alpha-D-manno-Heptose 1,7-bisphosphate => D-glycero-alpha-D-manno-Heptose 1-phosphate. D-glycero-alpha-D-manno-Heptose 1,7-bisphosphate + H2O <=> D-glycero-alpha-D-manno-Heptose 1-phosphate + Orthophosphate (R09771, EC 3.1.3.83). Catalysed by D-glycero-D-manno-heptose 1,7-bisphosphate phosphatase: AI20_20955.
Octadecanoyl-[acyl-carrier protein] + H. pylori KDO2-lipid IVA <=> Stearoyl-KDO2-lipid IVA + Acyl-carrier protein (R12193, EC 2.3.1.-). Catalysed by Kdo2-lipid IVA lauroyltransferase/acyltransferase: AI20_00365.
D-Arabinose 5-phosphate <=> D-Ribulose 5-phosphate (R01530, EC 5.3.1.13). Catalysed by arabinose-5-phosphate isomerase: AI20_21450.
3-Deoxy-D-manno-octulosonyl-lipid IV(A) + CMP-3-deoxy-D-manno-octulosonate <=> Di[3-deoxy-D-manno-octulosonyl]-lipid IV(A) + CMP (R06285, EC 2.4.99.13). Catalysed by 3-deoxy-D-manno-octulosonic-acid transferase: AI20_18655.

Other genes on the map:
AI20_18660: ADP-heptose--LPS heptosyltransferase [K02843; EC 2.4.99.24]
AI20_19845: ADP-heptose--LPS heptosyltransferase [K02849; EC 2.4.99.25]
AI20_19825: polymerase [K02847; EC 2.4.99.26]

Modules complete in this genome:
KDO2-lipid A biosynthesis, Raetz pathway, LpxL-LpxM type (M00060)
